# Cardiolipin Biosynthesis CL(15:0/i-16:0/i-20:0/a-21:0) (SMP0223132, PW224825)

Organism: Homo sapiens
Category: Metabolite Pathway / Metabolic

## Reactions among these elements
1. Dihydroxyacetone phosphate + NADH => Glycerol 3-phosphate + NAD; catalyst: Glycerol-3-phosphate dehydrogenase [NAD(+)], cytoplasmic (GPD1)
2. CDP-DG(15:0/15:0) + Glycerol 3-phosphate => PGP(15:0/15:0) + Cytidine monophosphate; catalyst: CDP-diacylglycerol--glycerol-3-phosphate 3-phosphatidyltransferase, mitochondrial

## Proteins
Glycerol-3-phosphate dehydrogenase [NAD(+)], cytoplasmic (GPD1, P21695); 1-Acyl-sn-glycerol-3-phosphate acyltransferase epsilon (AGPAT5, Q9NUQ2); Phosphatidate cytidylyltransferase 2 (CDS2, O95674); CDP-diacylglycerol--glycerol-3-phosphate 3-phosphatidyltransferase, mitochondrial (PGS1, Q32NB8); Phosphatidylglycerophosphatase and protein-tyrosine phosphatase 1 (PTPMT1, Q8WUK0); Cardiolipin synthase (CRLS1, Q9UJA2); Glycerol-3-phosphate acyltransferase

## Genes in the diagram
GPAM

## Metabolites
CDP-DG(15:0/15:0); Coenzyme A; Cytidine monophosphate; Cytidine triphosphate; Dihydroxyacetone phosphate; Glycerol 3-phosphate; Hydrogen Ion; LysoPA(15:0/0:0); NAD; NADH; Oleoyl-CoA; PA(15:0/15:0); PG(16:0/16:0); PGP(15:0/15:0); Phosphate; Pyrophosphate; Tetradecanoyl-CoA ; Water

## Description
Cardiolipin (CL) is an important component of the inner mitochondrial membrane where it constitutes about 20% of the total lipid composition. It is essential for the optimal function of numerous enzymes that are involved in mitochondrial energy metabolism (Wikipedia). Cardiolipin biosynthesis occurs mainly in the mitochondria, but there also exists an alternative synthesis route for CDP-diacylglycerol that takes place in the endoplasmic reticulum. This second route may supplement this pathway. All membrane-localized enzymes are coloured dark green in the image. First, dihydroxyacetone phosphate (or glycerone phosphate) from glycolysis is used by the cytosolic enzyme glycerol-3-phosphate dehydrogenase [NAD(+)] to synthesize sn-glycerol 3-phosphate. Second, the mitochondrial outer membrane enzyme glycerol-3-phosphate acyltransferase esterifies an acyl-group to the sn-1 position of sn-glycerol 3-phosphate to form 1-acyl-sn-glycerol 3-phosphate (lysophosphatidic acid or LPA). Third, the enzyme 1-acyl-sn-glycerol-3-phosphate acyltransferase converts LPA into phosphatidic acid (PA or 1,2-diacyl-sn-glycerol 3-phosphate) by esterifying an acyl-group to the sn-2 position of the glycerol backbone. PA is then transferred to the inner mitochondrial membrane to continue cardiolipin synthesis. Fourth, magnesium-dependent phosphatidate cytidylyltransferase catalyzes the conversion of PA into CDP-diacylglycerol. Fifth, CDP-diacylglycerol--glycerol-3-phosphate 3-phosphatidyltransferase synthesizes phosphatidylglycerophosphate (PGP). Sixth, phosphatidylglycerophosphatase and protein-tyrosine phosphatase dephosphorylates PGP to form phosphatidylglycerol (PG). Last, cardiolipin synthase catalyzes the synthesis of cardiolipin by transferring a phosphatidyl group from a second CDP-diacylglycerol to PG. It requires a divalent metal cation cofactor.

## References
PMID 16678169, PMID 21173190, PMID 22409430, PMID 16460752, PMID 24549054, PMID 7772607, PMID 14702039, PMID 17974005